SRR9206106.asm1 (Gibbons-Lab/2021_microbiome_course_data): Vitamins and Cofactor Biosynthesis
Organism: an organism or community that the file does not name
7 reactions and 5 genes.
The model file names no subsystems; reactions are grouped by the subsystem or pathway that their identifiers have in BiGG, VMH, KEGG or MetaCyc, so a group may be only a fragment of its pathway.

reaction | equation | compartment | EC | gene rule | PMID
Adenosylcobinamide-phosphate synthase | Adenosyl-cobyric acid + 1-Aminopropan-2-ol + ATP → Adenosyl cobinamide + ADP + H+ + Phosphate | cytosol | 6.3.1.10 | k141_97_70 | -
Adenosylcobinamide-phosphate synthase | Adenosyl-cobyric acid + D-1-Aminopropan-2-ol O-phosphate + ATP → Adenosyl cobinamide phosphate + ADP + H+ + Phosphate | cytosol | 6.3.1.10 | k141_97_70 or k141_97_74 | -
Hydroxymethylpyrimidine kinase (CTP) | 4-Amino-5-hydroxymethyl-2-methylpyrimidine + CTP → 4-Amino-2-methyl-5-phosphomethylpyrimidine + CDP + H+ | cytosol | - | k141_97_215 | -
Hydroxymethylpyrimidine kinase (UTP) | 4-Amino-5-hydroxymethyl-2-methylpyrimidine + UTP → 4-Amino-2-methyl-5-phosphomethylpyrimidine + H+ + UDP | cytosol | - | k141_97_215 | -
Hydroxymethylpyrimidine kinase (GTP) | 4-Amino-5-hydroxymethyl-2-methylpyrimidine + GTP → 4-Amino-2-methyl-5-phosphomethylpyrimidine + GDP + H+ | cytosol | - | k141_97_215 | -
5,10-methylenetetrahydrofolate reductase (FADH2) | Flavin adenine dinucleotide reduced + H+ + 5,10-Methylenetetrahydrofolate → 5-Methyltetrahydrofolate + Flavin adenine dinucleotide oxidized | cytosol | 1.7.99.5 | k141_105_141 | -
Phosphopantothenate-cysteine ligase | D-4'-Phosphopantothenate + CTP + L-Cysteine → N-((R)-4-Phosphopantothenoyl)-L-cysteine + CDP + H+ + Phosphate | cytosol | 6.3.2.5 | k141_102_32 | -